Pentose phosphate pathway in Verminephrobacter eiseniae (strain EF01-2)
Subsystem of Path2Models BMID000000141883, a genome-scale metabolic model of Verminephrobacter eiseniae (strain EF01-2). It holds 28 reactions and 45 genes.
The model assigns no subsystems; reactions are grouped by the KEGG pathway of their KEGG reaction, so a group may be only a fragment of its pathway. Arrows are two-way because the pipeline did not curate directions.

reaction | equation | compartment | EC | gene rule | PMID
D-fructose-1,6-bisphosphate D-glyceraldehyde-3-phosphate-lyase (glycerone-phosphate-forming) | D-fructofuranose 1,6-bisphosphate(4-) <=> D-glyceraldehyde 3-phosphate + glycerone phosphate | intracellular | 4.1.2.13 | fba [Veis_4747] or MetaCyc_GHY5_4801_MONOMER | -
2-dehydro-3-deoxy-D-gluconate-6-phosphate D-glyceraldehyde-3-phosphate-lyase | pyruvate + D-glyceraldehyde 3-phosphate <=> 2-dehydro-3-deoxy-6-phosphonato-D-gluconate(3-) | intracellular | 4.1.2.-, 4.1.2.14 | eda [Veis_2569] or MetaCyc_GHY5_2597_MONOMER | -
ATP:2-dehydro-3-deoxy-D-gluconate 6-phosphotransferase | H(+) + 2-dehydro-3-deoxy-6-phosphonato-D-gluconate(3-) + ADP <=> ATP + 2-dehydro-3-deoxy-D-gluconate | intracellular | 2.7.1.45 | VEIS_RS17245 [Veis_3559] or MetaCyc_GHY5_3603_MONOMER | -
6-Phospho-D-gluconate hydro-lyase(2-dehydro-3-deoxy-6-phospho-D-gluconate-forming) | H2O + 2-dehydro-3-deoxy-6-phosphonato-D-gluconate(3-) <=> 6-phosphonatooxy-D-gluconate | intracellular | 4.2.1.12 | edd [Veis_2570] or MetaCyc_GHY5_2598_MONOMER | -
6-phospho-D-gluconate:NADP+ 2-oxidoreductase (decarboxylating) | CO(2) + D-ribulose 5-phosphate(2-) + NADPH <=> 6-phosphonatooxy-D-gluconate + NADP(+) | intracellular | 1.1.1.-, 1.1.1.44 | MetaCyc_GHY5_182_MONOMER or MetaCyc_GHY5_1443_MONOMER or MetaCyc_GHY5_1705_MONOMER or MetaCyc_GHY5_2110_MONOMER or MetaCyc_GHY5_3297_MONOMER | -
6-Phospho-D-glucono-1,5-lactone lactonohydrolase | H2O + 6-O-phosphono-D-glucono-1,5-lactone <=> H(+) + 6-phosphonatooxy-D-gluconate | intracellular | 3.1.1.31 | MetaCyc_GHY5_4271_MONOMER | -
ATP:D-Gluconate 6-phosphotransferase | H(+) + 6-phosphonatooxy-D-gluconate + ADP <=> ATP + D-gluconate | intracellular | 2.7.1.12 | MetaCyc_GHY5_1897_MONOMER | -
D-Glucono-1,5-lactone lactonohydrolase | H2O + D-glucono-1,5-lactone <=> H(+) + D-gluconate | intracellular | 3.1.1.17 | VEIS_RS07455 [Veis_1531] or VEIS_RS15295 [Veis_3148] | -
D-Gluconate:(acceptor) 2-oxidoreductase | H(+) + D-gluconate + FAD <=> H(+) + FADH2 + 2-dehydro-D-gluconate | intracellular | 1.1.99.3 | VEIS_RS07775 [Veis_1597] or VEIS_RS07780 [Veis_1598] or VEIS_RS10120 [Veis_2069] | -
D-gluconate:NADP+ 2-oxidoreductase | H(+) + 2-dehydro-D-gluconate + NADPH <=> D-gluconate + NADP(+) | intracellular | 1.1.1.215 | VEIS_RS10120 [Veis_2069] or VEIS_RS07775 [Veis_1597] or VEIS_RS07780 [Veis_1598] | -
D-glucose-6-phosphate:NADP+ 1-oxidoreductase | H(+) + 6-O-phosphono-D-glucono-1,5-lactone + NADPH <=> NADP(+) + beta-D-glucose 6-phosphate(2-) | intracellular | 1.1.1.49 | zwf [Veis_4223] or MetaCyc_GHY5_4271_MONOMER | -
alpha-D-Glucose 6-phosphate ketol-isomerase | alpha-D-glucose 6-phosphate(2-) <=> beta-D-glucose 6-phosphate(2-) | intracellular | 5.1.3.15, 5.3.1.9 | VEIS_RS10180 [Veis_2081] or Veis_4222 | -
2-deoxy-D-ribose-5-phosphate acetaldehyde-lyase (D-glyceraldehyde-3-phosphate-forming) | D-glyceraldehyde 3-phosphate + acetaldehyde <=> 2-deoxy-D-ribofuranose 5-phosphate(2-) | intracellular | 4.1.2.4 | deoC [Veis_2688] or MetaCyc_GHY5_2716_MONOMER | -
R02750 | H(+) + 2-deoxy-D-ribofuranose 5-phosphate(2-) + ADP <=> ATP + Deoxyribose | intracellular | 2.7.1.15 | VEIS_RS10405 [Veis_2130] | -
2-deoxy-D-ribose 1-phosphate 1,5-phosphomutase | 2-deoxy-alpha-D-ribose 1-phosphate(2-) <=> 2-deoxy-D-ribofuranose 5-phosphate(2-) | intracellular | 5.4.2.7 | - | -
Sedoheptulose-7-phosphate:D-glyceraldehyde-3-phosphate glycolaldehyde transferase | sedoheptulose 7-phosphate(2-) + D-glyceraldehyde 3-phosphate <=> D-xylulose 5-phosphate(2-) + D-ribose 5-phosphate | intracellular | 2.2.1.1 | tkt [Veis_0192] or VEIS_RS04405 [Veis_0900] or VEIS_RS04410 [Veis_0901] or MetaCyc_GHY5_192_MONOMER | -
ATP:D-ribose-5-phosphate diphosphotransferase | H(+) + AMP + 5-phosphoribosyl diphosphate <=> ATP + D-ribose 5-phosphate | intracellular | 2.7.6.1 | VEIS_RS04685 [Veis_0951] or MetaCyc_GHY5_958_MONOMER | -
ATP:D-ribose 5-phosphotransferase | H(+) + ADP + D-ribose 5-phosphate <=> ATP + beta-D-ribose | intracellular | 2.7.1.15 | VEIS_RS10405 [Veis_2130] | -
D-ribose-5-phosphate aldose-ketose-isomerase | D-ribulose 5-phosphate(2-) <=> D-ribose 5-phosphate | intracellular | 5.3.1.20, 5.3.1.6 | rpiA [Veis_1934] or VEIS_RS09990 [Veis_2042] or MetaCyc_GHY5_1955_MONOMER | -
D-Ribulose-5-phosphate 3-epimerase | D-xylulose 5-phosphate(2-) <=> D-ribulose 5-phosphate(2-) | intracellular | 5.1.3.1 | rpe [Veis_0587] or MetaCyc_GHY5_589_MONOMER | -
D-Fructose 6-phosphate:D-glyceraldehyde-3-phosphate glycolaldehyde transferase | D-xylulose 5-phosphate(2-) + D-erythrose 4-phosphate(2-) <=> D-glyceraldehyde 3-phosphate + beta-D-fructofuranose 6-phosphate(2-) | intracellular | 2.2.1.1 | tkt [Veis_0192] or VEIS_RS04405 [Veis_0900] or VEIS_RS04410 [Veis_0901] or MetaCyc_GHY5_192_MONOMER | -
sedoheptulose-7-phosphate:D-glyceraldehyde-3-phosphate glyceronetransferase | D-erythrose 4-phosphate(2-) + beta-D-fructofuranose 6-phosphate(2-) <=> sedoheptulose 7-phosphate(2-) + D-glyceraldehyde 3-phosphate | intracellular | 2.2.1.2 | tal [Veis_1779] or MetaCyc_GHY5_1798_MONOMER | -
D-Fructose-1,6-bisphosphate 1-phosphohydrolase | H2O + D-fructofuranose 1,6-bisphosphate(4-) <=> beta-D-fructofuranose 6-phosphate(2-) + phosphate | intracellular | 3.1.3.11 | VEIS_RS05640 [Veis_1149] or MetaCyc_GHY5_1160_MONOMER | -
alpha-D-Glucose 6-phosphate ketol-isomerase | beta-D-fructofuranose 6-phosphate(2-) <=> alpha-D-glucose 6-phosphate(2-) | intracellular | 5.3.1.9 | VEIS_RS10180 [Veis_2081] or Veis_4222 or MetaCyc_GHY5_2102_MONOMER or MetaCyc_GHY5_4270_MONOMER | -
ATP:D-fructose-6-phosphate 1-phosphotransferase | H(+) + D-fructofuranose 1,6-bisphosphate(4-) + ADP <=> ATP + beta-D-fructofuranose 6-phosphate(2-) | intracellular | 2.7.1.11 | VEIS_RS05640 [Veis_1149] | -
ADP:D-fructose-6-phosphate 1-phosphotransferase | H(+) + AMP + D-fructofuranose 1,6-bisphosphate(4-) <=> ADP + beta-D-fructofuranose 6-phosphate(2-) | intracellular | 2.7.1.146 | VEIS_RS05640 [Veis_1149] | -
ATP:ribose-1,5-bisphosphate phosphotransferase | 5-phosphoribosyl diphosphate + ADP <=> ATP + alpha-D-ribose 1,5-bisphosphate | intracellular | 2.7.4.23 | phnN [Veis_2955] | -
ATP:(R)-glycerate 2-phosphotransferase | H(+) + 2-phospho-D-glycerate + ADP <=> D-glycerate + ATP | intracellular | 2.7.1.165, 2.7.1.31 | MetaCyc_GHY5_935_MONOMER | -

Genes: fba, MetaCyc_GHY5_4801_MONOMER, VEIS_RS05640, MetaCyc_GHY5_1160_MONOMER, VEIS_RS10180, Veis_4222, MetaCyc_GHY5_2102_MONOMER, MetaCyc_GHY5_4270_MONOMER, phnN, eda, MetaCyc_GHY5_2597_MONOMER, VEIS_RS10405, deoC, MetaCyc_GHY5_2716_MONOMER, VEIS_RS04685, MetaCyc_GHY5_958_MONOMER, tkt, VEIS_RS04405, VEIS_RS04410, MetaCyc_GHY5_192_MONOMER, rpiA, VEIS_RS09990, MetaCyc_GHY5_1955_MONOMER, rpe, MetaCyc_GHY5_589_MONOMER, zwf, MetaCyc_GHY5_4271_MONOMER, VEIS_RS17245, MetaCyc_GHY5_3603_MONOMER, edd, MetaCyc_GHY5_2598_MONOMER, VEIS_RS07455, VEIS_RS15295, VEIS_RS07775, VEIS_RS07780, VEIS_RS10120, tal, MetaCyc_GHY5_1798_MONOMER, MetaCyc_GHY5_935_MONOMER, MetaCyc_GHY5_182_MONOMER, MetaCyc_GHY5_1443_MONOMER, MetaCyc_GHY5_1705_MONOMER, MetaCyc_GHY5_2110_MONOMER, MetaCyc_GHY5_3297_MONOMER, MetaCyc_GHY5_1897_MONOMER